# Cardiolipin Biosynthesis CL(22:5(4Z,7Z,10Z,13Z,16Z)/22:5(4Z,7Z,10Z,13Z,16Z)/20:5(5Z,8Z,11Z,14Z,17Z)/20:3(11Z,14Z,17Z)) (SMP0254218)

Organism: Homo sapiens
Category: Metabolite Pathway / Metabolic

## Description
Cardiolipin (CL) is an important component of the inner mitochondrial membrane where it constitutes about 20% of the total lipid composition. It is essential for the optimal function of numerous enzymes that are involved in mitochondrial energy metabolism (Wikipedia). Cardiolipin biosynthesis occurs mainly in the mitochondria, but there also exists an alternative synthesis route for CDP-diacylglycerol that takes place in the endoplasmic reticulum. This second route may supplement this pathway. All membrane-localized enzymes are coloured dark green in the image. First, dihydroxyacetone phosphate (or glycerone phosphate) from glycolysis is used by the cytosolic enzyme glycerol-3-phosphate dehydrogenase [NAD(+)] to synthesize sn-glycerol 3-phosphate. Second, the mitochondrial outer membrane enzyme glycerol-3-phosphate acyltransferase esterifies an acyl-group to the sn-1 position of sn-glycerol 3-phosphate to form 1-acyl-sn-glycerol 3-phosphate (lysophosphatidic acid or LPA). Third, the enzyme 1-acyl-sn-glycerol-3-phosphate acyltransferase converts LPA into phosphatidic acid (PA or 1,2-diacyl-sn-glycerol 3-phosphate) by esterifying an acyl-group to the sn-2 position of the glycerol backbone. PA is then transferred to the inner mitochondrial membrane to continue cardiolipin synthesis. Fourth, magnesium-dependent phosphatidate cytidylyltransferase catalyzes the conversion of PA into CDP-diacylglycerol. Fifth, CDP-diacylglycerol--glycerol-3-phosphate 3-phosphatidyltransferase synthesizes phosphatidylglycerophosphate (PGP). Sixth, phosphatidylglycerophosphatase and protein-tyrosine phosphatase dephosphorylates PGP to form phosphatidylglycerol (PG). Last, cardiolipin synthase catalyzes the synthesis of cardiolipin by transferring a phosphatidyl group from a second CDP-diacylglycerol to PG. It requires a divalent metal cation cofactor.

## Proteins
Glycerol-3-phosphate dehydrogenase [NAD(+)], cytoplasmic (GPD1, P21695); 1-Acyl-sn-glycerol-3-phosphate acyltransferase epsilon (AGPAT5, Q9NUQ2); Phosphatidate cytidylyltransferase 2 (CDS2, O95674); CDP-diacylglycerol--glycerol-3-phosphate 3-phosphatidyltransferase, mitochondrial (PGS1, Q32NB8); Phosphatidylglycerophosphatase and protein-tyrosine phosphatase 1 (PTPMT1, Q8WUK0); Cardiolipin synthase (CRLS1, Q9UJA2); Glycerol-3-phosphate acyltransferase

## Genes in the diagram
GPAM

## Metabolites
CDP-DG(22:5(4Z,7Z,10Z,13Z,16Z)/22:5(4Z,7Z,10Z,13Z,16Z)); Coenzyme A; Cytidine monophosphate; Cytidine triphosphate; Dihydroxyacetone phosphate; Glycerol 3-phosphate; Hydrogen Ion; LysoPA(22:5(4Z,7Z,10Z,13Z,16Z)/0:0); NAD; NADH; Osbondoyl-CoA; PA(22:5(4Z,7Z,10Z,13Z,16Z)/22:5(4Z,7Z,10Z,13Z,16Z)); PG(16:0/16:0); PGP(22:5(4Z,7Z,10Z,13Z,16Z)/22:5(4Z,7Z,10Z,13Z,16Z)); Phosphate; Pyrophosphate; Water

## Reactions among these elements
1. Dihydroxyacetone phosphate + NADH => Glycerol 3-phosphate + NAD; catalysed by Glycerol-3-phosphate dehydrogenase [NAD(+)], cytoplasmic (GPD1)
2. Osbondoyl-CoA + Glycerol 3-phosphate => Coenzyme A + LysoPA(22:5(4Z,7Z,10Z,13Z,16Z)/0:0); catalysed by Glycerol-3-phosphate acyltransferase (GPAM)
3. LysoPA(22:5(4Z,7Z,10Z,13Z,16Z)/0:0) + Osbondoyl-CoA => PA(22:5(4Z,7Z,10Z,13Z,16Z)/22:5(4Z,7Z,10Z,13Z,16Z)) + Coenzyme A; catalysed by 1-Acyl-sn-glycerol-3-phosphate acyltransferase epsilon (AGPAT5)
4. Cytidine triphosphate + PA(22:5(4Z,7Z,10Z,13Z,16Z)/22:5(4Z,7Z,10Z,13Z,16Z)) => Pyrophosphate + CDP-DG(22:5(4Z,7Z,10Z,13Z,16Z)/22:5(4Z,7Z,10Z,13Z,16Z)); catalysed by Phosphatidate cytidylyltransferase 2 (CDS2)
5. CDP-DG(22:5(4Z,7Z,10Z,13Z,16Z)/22:5(4Z,7Z,10Z,13Z,16Z)) + Glycerol 3-phosphate => PGP(22:5(4Z,7Z,10Z,13Z,16Z)/22:5(4Z,7Z,10Z,13Z,16Z)) + Cytidine monophosphate; catalysed by CDP-diacylglycerol--glycerol-3-phosphate 3-phosphatidyltransferase, mitochondrial (PGS1)

## References
PMID 16678169, PMID 21173190, PMID 22409430, PMID 16460752, PMID 24549054, PMID 7772607, PMID 14702039, PMID 17974005